lysine synthesis in an organism or community that the file does not name
Subsystem of Model Exported from COBRA Toolbox (emilpaulitz/PCM), a genome-scale metabolic model of an organism or community that the file does not name. It holds 3 reactions and 2 genes.

reaction | equation | compartment | EC | gene rule | PMID
DHDPS_h: Tetrahydrodipicolinate synthase | Pyruvate + Aspartate 4-semialdehyde -> H2O, water + H+, proton + (2S,4S)-4-Hydroxy-2,3,4,5-tetrahydrodipicolinate | chloroplast | 4.3.3.7 | - | -
DAPAT_h: DAP aminotransferase | H2O, water + Glutamate + H+, proton + 2,3,4,5-Tetrahydrodipicolinate -> alpha-Ketoglutarate, 2-Oxoglutarate + Diaminopimelate | chloroplast | 2.6.1.83 | AXG93_4472s1000 | -
DAPDC_h: DAP decarboxylase | H+, proton + meso-Diaminopimelate -> CO2, carbon dioxide + Lysine | chloroplast | 4.1.1.20 | AXG93_1923s1210 | -